O-glycan degradation in Streptococcus agalactiae GB00984
Subsystem of AGORA2 Streptococcus agalactiae GB00984, a genome-scale metabolic model of Streptococcus agalactiae GB00984, version 2.01. It holds 4 reactions and 1 gene.

reaction | equation | compartment | EC | gene rule | PMID
GD1BS: GD1b synthase | CMP-N-acetyl-beta-neuraminate(2-) + ganglioside GM1 ⇌ CMP + GD1b + H+ | cytosol | - | SAG0375_RS115345 | -
GD2S: GD2 synthase | N-Acetyl-D-galactosaminyl-1,4-beta-N-acetylneuraminyl-2,3-alpha-D- galactosyl-1,4-beta-D-glucosylceramide + CMP-N-acetyl-beta-neuraminate(2-) ⇌ CMP + GD2 + H+ | cytosol | - | SAG0375_RS115345 | -
GQ1S: GQ1 synthase | CMP-N-acetyl-beta-neuraminate(2-) + GT1a ⇌ CMP + GQ1 + H+ | cytosol | - | SAG0375_RS115345 | -
GT1BS: GT1b synthase | CMP-N-acetyl-beta-neuraminate(2-) + N-acetylneuraminosyl-D-galactosyl-N-acetyl-D-galactosaminyl-(N-acetylneuraminosyl)-D-galactosyl-D-glucosylceramide dianion ⇌ CMP + GT1b + H+ | cytosol | - | SAG0375_RS115345 | -